One subsystem of AGORA2 Streptococcus agalactiae FSL S3 137, a genome-scale metabolic model of Streptococcus agalactiae FSL S3 137, version 2.01: 5 reactions and 4 genes.

reaction | equation | compartment | EC | gene rule | PMID
UDP-apiose:apigenin 7-O-beta-D-glucoside 2-O-beta-D-apiofuranosyltransferase | Apigenin 7-O-beta-D-glucoside + UDP-apiose <-> Apigenin 7-O-[beta-D-apiosyl-(1->2)-beta-D-glucoside] + H+ + UDP | cytosol | - | SAG0043_RS118060 | -
Digalacturonate hydrolase | Digalacturonate + H2O <-> 2 D-Galacturonate | cytosol | - | SAG0043_RS114660 | -
a-galactosidase (melibiose) | H2O + Melibiose -> D-Galactose + D-glucose | cytosol | 3.2.1.22 | WP_001122132.1 or SAG0043_RS112845 | -
a-galactosidase (stachyose) | H2O + Stachyose <-> D-Galactose + Raffinose | cytosol | 3.2.1.22 | SAG0043_RS112845 or WP_001122132.1 | -
Raffinose galactohydrolase | H2O + Raffinose -> D-Galactose + Sucrose | cytosol | 3.2.1.22 | WP_001122132.1 or SAG0043_RS112845 | -

Subsystem: Plant polysaccharide degradation